One subsystem of E. coli iJR904 (bioasp/meneco-pp), a genome-scale metabolic model of an organism or community that the file does not name: 3 reactions.
The model file names no subsystems; reactions are grouped by the subsystem or pathway that their identifiers have in BiGG, VMH, KEGG or MetaCyc, so a group may be only a fragment of its pathway.

1. DsbA protein reoxidation reaction (anaerobic)
   Periplasmic protein disulfide isomerase I (reduced) [periplasm] + Menaquinone 8 [cytosol] -> Periplasmic protein disulfide isomerase I (oxidized) [periplasm] + Menaquinol 8 [cytosol]

2. GLCtexi
   glc-D [extraorganism] -> glc-D [periplasm]

3. INSt2rpp
   H+ [periplasm] + Inosine [periplasm] <-> H+ [cytosol] + Inosine [cytosol]

Subsystem: Transport